One subsystem of Haemophilus influenzae Rd KW20 SEED model (ModelSEED/ProjectNotebooks), a genome-scale metabolic model of Haemophilus influenzae Rd KW20: 3 reactions and 3 genes.

1. (R)-S-Lactoylglutathione methylglyoxal-lyase (isomerizing), EC 4.4.1.5
   (R)-S-Lactoylglutathione ⇌ GSH + 2-Oxopropanal  (cytosol)
   Genes: peg.303

2. S-(2-Hydroxyacyl)glutathione hydrolase, EC 3.1.2.6
   H2O + (R)-S-Lactoylglutathione → GSH + H+ + D-Lactate  (cytosol)
   Genes: peg.1216

3. Glycerone-phosphate phospho-lyase, EC 4.2.3.3
   Glycerone-phosphate → Phosphate + H+ + 2-Oxopropanal  (cytosol)
   Genes: peg.1180

Genes: peg.303, peg.1216, peg.1180

Subsystem: Methylglyoxal Metabolism